Valine, leucine and isoleucine degradation in an organism or community that the file does not name
Subsystem of SRR9220620.asm1 (Gibbons-Lab/2021_microbiome_course_data), a genome-scale metabolic model of an organism or community that the file does not name. It holds 12 reactions and 17 genes.
The model file names no subsystems; reactions are grouped by the subsystem or pathway that their identifiers have in BiGG, VMH, KEGG or MetaCyc, so a group may be only a fragment of its pathway.

reaction | equation | compartment | EC | gene rule | PMID
Methylcrotonoyl-CoA carboxylase | 3-Methylbut-2-enoyl-CoA + ATP + Bicarbonate => 3-Methylglutaconyl-CoA + ADP + H+ + Phosphate | cytosol | 6.4.1.4 | k141_83_18 | -
Methylglutaconyl-CoA hydratase | 3-Methylglutaconyl-CoA + H2O <=> Hydroxymethylglutaryl CoA | cytosol | 4.2.1.18 | k141_115_14 or k141_132_8 | -
MCTC_1 | 3-Methylbut-2-enoyl-CoA + ATP + Bicarbonate => 3-Methylglutaconyl-CoA + ADP + Phosphate + H+ | cytosol | - | k141_103_65 | -
2-oxoisovalerate dehydrogenase (acylating; 4-methyl-2-oxopentaoate) | 4-Methyl-2-oxopentanoate + CoA + NAD+ <=> CO2 + Isovaleryl-CoA + NADH | cytosol | 1.2.1.25 | k141_114_95 or k141_15_22 or (k141_114_95 and k141_114_96) | -
2-oxoisovalerate dehydrogenase (acylating; 3-methyl-2-oxobutanoate) | 3-Methyl-2-oxobutanoate + CoA + NAD+ => CO2 + Isobutyryl-CoA + NADH | cytosol | 1.2.1.25 | k141_114_95 or k141_15_22 or (k141_114_95 and k141_114_96) | -
R02661 | FAD + Isobutyryl-CoA <=> 2-Methylprop-2-enoyl-CoA + FADH2 | cytosol | - | k141_26_5 | -
3-hydroxyacyl-CoA dehydratase (3-hydroxyisobutyryl-CoA) (mitochondria) | 2-Methylprop-2-enoyl-CoA + H2O => (S)-3-Hydroxyisobutyryl-CoA | cytosol | 4.2.1.17 | k141_108_86 or k141_132_8 or k141_132_9 | -
2-oxoisovalerate dehydrogenase (acylating; 3-methyl-2-oxopentanoate) | (S)-3-Methyl-2-oxopentanoate + CoA + NAD+ => 2-Methylbutanoyl-CoA + CO2 + NADH | cytosol | 1.2.1.25 | k141_114_95 or k141_15_22 or (k141_114_95 and k141_114_96) | -
2-oxoisovalerate dehydrogenase (acylating; 3-methyl-2-oxopentanoate) | 2-Methylbutanoyl-CoA + FAD => Trans-2-Methylbut-2-enoyl-CoA + FADH2 | cytosol | 1.3.99.3 | k141_26_5 | -
2 Methylprop 2 enoyl CoA  2 Methylbut 2 enoyl CoA | Trans-2-Methylbut-2-enoyl-CoA + H2O => (S)-3-Hydroxy-2-methylbutyryl-CoA | cytosol | 4.2.1.17 | k141_108_86 or k141_132_8 or k141_132_9 | -
3 hydroxyacyl CoA dehydrogenase  2 Methylacetoacetyl CoA | (S)-3-Hydroxy-2-methylbutyryl-CoA + NAD+ <=> 2-Methyl-3-acetoacetyl-CoA + H+ + NADH | cytosol | 1.1.1.178, 1.1.1.35 | k141_103_80 or k141_132_106 or k141_132_7 | -
2-Methylacetyl-CoA thiolase | 2-Methyl-3-acetoacetyl-CoA + CoA => Acetyl-CoA + Propanoyl-CoA | cytosol | 2.3.1.16, 2.3.1.9 | k141_103_79 or k141_108_162 or k141_108_48 or k141_132_5 | -